28131.19 (emmamglass/ProbioticsAndWomensHealth): Peptidoglycan biosynthesis
Organism: Prevotella intermedia
8 reactions and 9 genes.
The model file names no subsystems; reactions are grouped by the subsystem or pathway that their identifiers have in BiGG, VMH, KEGG or MetaCyc, so a group may be only a fragment of its pathway.
Gene identifiers with a prefix, such as net:Neut_0907, appear to be sequence matches in KEGG and can belong to other species.

reaction | equation | compartment | EC | gene rule | PMID
rxn03140_c: Udp-N-Acetylmuramoyl-L-Alanyl-D-Glutamyl-L-Lysine:Alanyl-D-Alanine Ligase (Adp-Forming) | UDP-N-acetylmuramoyl-L-alanyl-D-glutamyl-L-lysine + ATP + Ala-Ala ⇌ UDP-N-acetylmuramoyl-L-alanyl-D-glutamyl-L-lysyl-D-alanyl-D-alanine + ADP + Phosphate + H+ | cytosol | 6.3.2.10 | net:Neut_0907 or hmo:HM1_1592 or pit:PIN17_A0460 | -
rxn03901_c: Undecaprenyl-diphosphate phosphohydrolase | Bactoprenyl diphosphate + H2O → Phosphate + 2 H+ + Undecaprenylphosphate | cytosol | 3.6.1.27 | pit:PIN17_0148 or camg:CAMM_02930 or pit:PIN17_A1924 | -
rxn03903_c: Udpmurac(Oyl-L-Ala-D-Gamma-Glu-L-Lys-D-Ala-D-Ala):Undecaprenyl-Phosphate Phospho-N-Acetylmuramoyl-Pentapeptide-Transferase | UDPMurAc(oyl-L-Ala-D-gamma-Glu-L-Lys-D-Ala-D-Ala) + Undecaprenylphosphate ⇌ MurAc(oyl-L-Ala-D-gamma-Glu-L-Lys-D-Ala-D-Ala)-diphospho- undecaprenol + UMP | cytosol | 2.7.8.13 | pit:PIN17_A0318 | -
rxn03904_c: Udp-N-Acetylmuramoyl-L-Alanyl-Gamma-D-Glutamyl-Meso-2,6-Diaminopimeloyl-D-Alanyl-D-Alanine:Undecaprenyl-Phosphate Phospho-N-Acetylmuramoyl-Pentapeptide-Transferase | Undecaprenylphosphate + UDP-N-acetylmuramoyl-L-alanyl-D-glutamyl-6-carboxy-L-lysyl-D-alanyl- D-alanine ⇌ UMP + Undecaprenyl-diphospho-N-acetylmuramoyl-L-alanyl-D-glutamyl-meso-2-6-diaminopimeloyl-D-alanyl-D-alanine | cytosol | 2.7.8.13 | pit:PIN17_A0318 | -
rxn03408_c: Udp-N-Acetyl-D-Glucosamine:Undecaprenyl-Diphospho-N-Acetylmuramoyl-L-Alanyl-Gamma-D-Glutamyl-Meso-2,6-Diaminopimeloyl-D-Alanyl-D-Alanine 4-Beta-N-Acetylglucosaminlytransferase | Undecaprenyl-diphospho-N-acetylmuramoyl-L-alanyl-D-glutamyl-meso-2-6-diaminopimeloyl-D-alanyl-D-alanine + UDP-N-acetylglucosamine ⇌ Undecaprenyl-diphospho-N-acetylmuramoyl--N-acetylglucosamine-L-ala-D-glu-meso-2-6-diaminopimeloyl-D-ala-D-ala + UDP | cytosol | 2.4.1.227 | pit:PIN17_A0315 or lxy:O159_16300 | -
rxn03933_c: Udp-N-Acetyl-D-Glucosamine:N-Acetyl-Alpha-D-Muramyl(Oyl-L-Ala-Gamma-D-Glu-L-Lys-D-Ala-D-Ala)-Diphosphoundecaprenol 4-Beta-N-Acetylglucosaminlytransferase | MurAc(oyl-L-Ala-D-gamma-Glu-L-Lys-D-Ala-D-Ala)-diphospho- undecaprenol + UDP-N-acetylglucosamine ⇌ Undecaprenyl-diphospho-N-acetylmuramoyl-(N-acetylglucosamine)-L-alanyl-gamma-D-glutamyl-L-lysyl-D-alanyl-D-alanine + UDP | cytosol | 2.4.1.227 | pit:PIN17_A0315 or lxy:O159_16300 | -
rxn02010_c: UDP-N-acetylmuramoyl-L-alanyl-D-glutamate:L-lysine ligase | ATP + L-Lysine + UDP-N-acetylmuramoyl-L-alanyl-D-glutamate → UDP-N-acetylmuramoyl-L-alanyl-gamma-D-glutamyl-L-lysine + ADP + Phosphate + H+ | cytosol | 6.3.2.7 | - | -
rxn03141_c: UDP-N-acetylmuramoyl-L-alanyl-D-glutamyl-L-lysine:alanyl-D-alanine | UDP-N-acetylmuramoyl-L-alanyl-gamma-D-glutamyl-L-lysine + ATP + Ala-Ala → UDPMurAc(oyl-L-Ala-D-gamma-Glu-L-Lys-D-Ala-D-Ala) + ADP + Phosphate + H+ | cytosol | 6.3.2.10 | - | -